Fatty acid metabolism - Anabaena sp. 90
KEGG pathway anb01212
Organism: Anabaena sp. 90 (Prokaryotes > Bacteria > Cyanobacteriota > Anabaena)
Projected from a reference pathway through KEGG orthologs, so not all of it need apply to this organism.
Only part of this genome's gene assignments is listed here.
Class: Pathway map

Fatty acid biosynthesis, elongation (module M00083, complete in this genome)
(1) Acetyl-[acyl-carrier protein] + Malonyl-[acyl-carrier protein] => Acetoacetyl-[acp]. Acetyl-[acyl-carrier protein] + Malonyl-[acyl-carrier protein] <=> Acetoacetyl-[acp] + CO2 + Acyl-carrier protein (R04355, EC 2.3.1.179). Catalysed by 3-oxoacyl-[acyl-carrier-protein] synthase II: ANA_C12422, fabF (ANA_C13814).
(2) Acetoacetyl-[acp] => (3R)-3-Hydroxybutanoyl-[acyl-carrier protein]. (3R)-3-Hydroxybutanoyl-[acyl-carrier protein] + NADP+ <=> Acetoacetyl-[acp] + NADPH + H+ (R04533, EC 1.1.1.100). Catalysed by 3-oxoacyl-[acyl-carrier protein] reductase: ANA_C10145, fabG (ANA_C11741), fabG (ANA_C13059).
(3) (3R)-3-Hydroxybutanoyl-[acyl-carrier protein] => But-2-enoyl-[acyl-carrier protein]. (3R)-3-Hydroxybutanoyl-[acyl-carrier protein] <=> But-2-enoyl-[acyl-carrier protein] + H2O (R04428, EC 4.2.1.59). Catalysed by 3-hydroxyacyl-[acyl-carrier-protein] dehydratase: fabZ (ANA_C20389).
(4) But-2-enoyl-[acyl-carrier protein] => Butyryl-[acp]. Butyryl-[acp] + NAD+ <=> But-2-enoyl-[acyl-carrier protein] + NADH + H+ (R04429, EC 1.3.1.9). Catalysed by enoyl-[acyl-carrier protein] reductase I: ANA_C12172. Alternatively: Butyryl-[acp] + NADP+ <=> But-2-enoyl-[acyl-carrier protein] + NADPH + H+ (R04430, EC 1.3.1.10). Catalysed by enoyl-[acyl-carrier protein] reductase I: ANA_C12172.
(5) Butyryl-[acp] + Malonyl-[acyl-carrier protein] => 3-Oxohexanoyl-[acp]. Butyryl-[acp] + Malonyl-[acyl-carrier protein] <=> 3-Oxohexanoyl-[acp] + CO2 + Acyl-carrier protein (R04952, EC 2.3.1.179). Catalysed by 3-oxoacyl-[acyl-carrier-protein] synthase II: ANA_C12422, fabF.
(6) 3-Oxohexanoyl-[acp] => (3R)-3-Hydroxyhexanoyl-[acyl-carrier protein]. (3R)-3-Hydroxyhexanoyl-[acyl-carrier protein] + NADP+ <=> 3-Oxohexanoyl-[acp] + NADPH + H+ (R04953, EC 1.1.1.100). Catalysed by 3-oxoacyl-[acyl-carrier protein] reductase: ANA_C10145, fabG.
(7) (3R)-3-Hydroxyhexanoyl-[acyl-carrier protein] => trans-Hex-2-enoyl-[acp]. (3R)-3-Hydroxyhexanoyl-[acyl-carrier protein] <=> trans-Hex-2-enoyl-[acp] + H2O (R04954, EC 4.2.1.59). Catalysed by 3-hydroxyacyl-[acyl-carrier-protein] dehydratase: fabZ.
(8) trans-Hex-2-enoyl-[acp] => Hexanoyl-[acp]. Hexanoyl-[acp] + NAD+ <=> trans-Hex-2-enoyl-[acp] + NADH + H+ (R04955, EC 1.3.1.9). Catalysed by enoyl-[acyl-carrier protein] reductase I: ANA_C12172. Alternatively: Hexanoyl-[acp] + NADP+ <=> trans-Hex-2-enoyl-[acp] + NADPH + H+ (R04956, EC 1.3.1.10). Catalysed by enoyl-[acyl-carrier protein] reductase I: ANA_C12172.
(9) Hexanoyl-[acp] + Malonyl-[acyl-carrier protein] => 3-Oxooctanoyl-[acp]. Hexanoyl-[acp] + Malonyl-[acyl-carrier protein] <=> 3-Oxooctanoyl-[acp] + CO2 + Acyl-carrier protein (R04957, EC 2.3.1.179). Catalysed by 3-oxoacyl-[acyl-carrier-protein] synthase II: ANA_C12422, fabF.
(10) 3-Oxooctanoyl-[acp] => (3R)-3-Hydroxyoctanoyl-[acyl-carrier protein]. (3R)-3-Hydroxyoctanoyl-[acyl-carrier protein] + NADP+ <=> 3-Oxooctanoyl-[acp] + NADPH + H+ (R04536, EC 1.1.1.100). Catalysed by 3-oxoacyl-[acyl-carrier protein] reductase: ANA_C10145, fabG.
(11) (3R)-3-Hydroxyoctanoyl-[acyl-carrier protein] => trans-Oct-2-enoyl-[acp]. (3R)-3-Hydroxyoctanoyl-[acyl-carrier protein] <=> trans-Oct-2-enoyl-[acp] + H2O (R04537, EC 4.2.1.59). Catalysed by 3-hydroxyacyl-[acyl-carrier-protein] dehydratase: fabZ.
(12) trans-Oct-2-enoyl-[acp] => Octanoyl-[acp]. Octanoyl-[acp] + NAD+ <=> trans-Oct-2-enoyl-[acp] + NADH + H+ (R04958, EC 1.3.1.9). Catalysed by enoyl-[acyl-carrier protein] reductase I: ANA_C12172. Alternatively: Octanoyl-[acp] + NADP+ <=> trans-Oct-2-enoyl-[acp] + NADPH + H+ (R04959, EC 1.3.1.10). Catalysed by enoyl-[acyl-carrier protein] reductase I: ANA_C12172.
(13) Octanoyl-[acp] + Malonyl-[acyl-carrier protein] => 3-Oxodecanoyl-[acp]. Octanoyl-[acp] + Malonyl-[acyl-carrier protein] <=> 3-Oxodecanoyl-[acp] + CO2 + Acyl-carrier protein (R04960, EC 2.3.1.179). Catalysed by 3-oxoacyl-[acyl-carrier-protein] synthase II: ANA_C12422, fabF.
(14) 3-Oxodecanoyl-[acp] => (3R)-3-Hydroxydecanoyl-[acyl-carrier protein]. (3R)-3-Hydroxydecanoyl-[acyl-carrier protein] + NADP+ <=> 3-Oxodecanoyl-[acp] + NADPH (R04534, EC 1.1.1.100). Catalysed by 3-oxoacyl-[acyl-carrier protein] reductase: ANA_C10145, fabG.
(15) (3R)-3-Hydroxydecanoyl-[acyl-carrier protein] => trans-Dec-2-enoyl-[acp]. (3R)-3-Hydroxydecanoyl-[acyl-carrier protein] <=> trans-Dec-2-enoyl-[acp] + H2O (R04535, EC 4.2.1.59). Catalysed by 3-hydroxyacyl-[acyl-carrier-protein] dehydratase: fabZ.
(16) trans-Dec-2-enoyl-[acp] => Decanoyl-[acp]. Decanoyl-[acp] + NAD+ <=> trans-Dec-2-enoyl-[acp] + NADH + H+ (R04961, EC 1.3.1.9). Catalysed by enoyl-[acyl-carrier protein] reductase I: ANA_C12172. Alternatively: Decanoyl-[acp] + NADP+ <=> trans-Dec-2-enoyl-[acp] + NADPH + H+ (R04962, EC 1.3.1.10). Catalysed by enoyl-[acyl-carrier protein] reductase I: ANA_C12172.
(17) Decanoyl-[acp] + Malonyl-[acyl-carrier protein] => 3-Oxododecanoyl-[acp]. Decanoyl-[acp] + Malonyl-[acyl-carrier protein] <=> 3-Oxododecanoyl-[acp] + CO2 + Acyl-carrier protein (R04963, EC 2.3.1.179). Catalysed by 3-oxoacyl-[acyl-carrier-protein] synthase II: ANA_C12422, fabF.
(18) 3-Oxododecanoyl-[acp] => (3R)-3-Hydroxydodecanoyl-[acyl-carrier protein]. (3R)-3-Hydroxydodecanoyl-[acyl-carrier protein] + NADP+ <=> 3-Oxododecanoyl-[acp] + NADPH + H+ (R04964, EC 1.1.1.100). Catalysed by 3-oxoacyl-[acyl-carrier protein] reductase: ANA_C10145, fabG.
(19) (3R)-3-Hydroxydodecanoyl-[acyl-carrier protein] => trans-Dodec-2-enoyl-[acp]. (3R)-3-Hydroxydodecanoyl-[acyl-carrier protein] <=> trans-Dodec-2-enoyl-[acp] + H2O (R04965, EC 4.2.1.59). Catalysed by 3-hydroxyacyl-[acyl-carrier-protein] dehydratase: fabZ.
(20) trans-Dodec-2-enoyl-[acp] => Dodecanoyl-[acyl-carrier protein]. Dodecanoyl-[acyl-carrier protein] + NAD+ <=> trans-Dodec-2-enoyl-[acp] + NADH + H+ (R04724, EC 1.3.1.9). Catalysed by enoyl-[acyl-carrier protein] reductase I: ANA_C12172. Alternatively: Dodecanoyl-[acyl-carrier protein] + NADP+ <=> trans-Dodec-2-enoyl-[acp] + NADPH + H+ (R04725, EC 1.3.1.10). Catalysed by enoyl-[acyl-carrier protein] reductase I: ANA_C12172.
(21) Dodecanoyl-[acyl-carrier protein] + Malonyl-[acyl-carrier protein] => 3-Oxotetradecanoyl-[acp]. Dodecanoyl-[acyl-carrier protein] + Malonyl-[acyl-carrier protein] <=> 3-Oxotetradecanoyl-[acp] + CO2 + Acyl-carrier protein (R04726, EC 2.3.1.179). Catalysed by 3-oxoacyl-[acyl-carrier-protein] synthase II: ANA_C12422, fabF.
(22) 3-Oxotetradecanoyl-[acp] => (3R)-3-Hydroxytetradecanoyl-[acyl-carrier protein]. (3R)-3-Hydroxytetradecanoyl-[acyl-carrier protein] + NADP+ <=> 3-Oxotetradecanoyl-[acp] + NADPH + H+ (R04566, EC 1.1.1.100). Catalysed by 3-oxoacyl-[acyl-carrier protein] reductase: ANA_C10145, fabG.
(23) (3R)-3-Hydroxytetradecanoyl-[acyl-carrier protein] => trans-Tetradec-2-enoyl-[acp]. (3R)-3-Hydroxytetradecanoyl-[acyl-carrier protein] <=> trans-Tetradec-2-enoyl-[acp] + H2O (R04568, EC 4.2.1.59). Catalysed by 3-hydroxyacyl-[acyl-carrier-protein] dehydratase: fabZ.
(24) trans-Tetradec-2-enoyl-[acp] => Tetradecanoyl-[acp]. Tetradecanoyl-[acp] + NAD+ <=> trans-Tetradec-2-enoyl-[acp] + NADH + H+ (R04966, EC 1.3.1.9). Catalysed by enoyl-[acyl-carrier protein] reductase I: ANA_C12172. Alternatively: Tetradecanoyl-[acp] + NADP+ <=> trans-Tetradec-2-enoyl-[acp] + NADPH + H+ (R04967, EC 1.3.1.10). Catalysed by enoyl-[acyl-carrier protein] reductase I: ANA_C12172.
(25) Tetradecanoyl-[acp] + Malonyl-[acyl-carrier protein] => 3-Oxohexadecanoyl-[acp]. Tetradecanoyl-[acp] + Malonyl-[acyl-carrier protein] <=> 3-Oxohexadecanoyl-[acp] + CO2 + Acyl-carrier protein (R04968, EC 2.3.1.179). Catalysed by 3-oxoacyl-[acyl-carrier-protein] synthase II: ANA_C12422, fabF.
(26) 3-Oxohexadecanoyl-[acp] => (3R)-3-Hydroxypalmitoyl-[acyl-carrier protein]. (3R)-3-Hydroxypalmitoyl-[acyl-carrier protein] + NADP+ <=> 3-Oxohexadecanoyl-[acp] + NADPH + H+ (R04543, EC 1.1.1.100). Catalysed by 3-oxoacyl-[acyl-carrier protein] reductase: ANA_C10145, fabG.
(27) (3R)-3-Hydroxypalmitoyl-[acyl-carrier protein] => trans-Hexadec-2-enoyl-[acp]. (3R)-3-Hydroxypalmitoyl-[acyl-carrier protein] <=> trans-Hexadec-2-enoyl-[acp] + H2O (R04544, EC 4.2.1.59). Catalysed by 3-hydroxyacyl-[acyl-carrier-protein] dehydratase: fabZ.
(28) trans-Hexadec-2-enoyl-[acp] => Hexadecanoyl-[acp]. Hexadecanoyl-[acp] + NAD+ <=> trans-Hexadec-2-enoyl-[acp] + NADH + H+ (R04969, EC 1.3.1.9). Catalysed by enoyl-[acyl-carrier protein] reductase I: ANA_C12172. Alternatively: Hexadecanoyl-[acp] + NADP+ <=> trans-Hexadec-2-enoyl-[acp] + NADPH + H+ (R04970, EC 1.3.1.10). Catalysed by enoyl-[acyl-carrier protein] reductase I: ANA_C12172.

Fatty acid biosynthesis, initiation (module M00082, partly present)
(1) Acetyl-CoA => Malonyl-CoA. ATP + Acetyl-CoA + HCO3- <=> ADP + Orthophosphate + Malonyl-CoA (R00742, EC 6.4.1.2). Catalysed by acetyl-CoA carboxylase, biotin carboxylase subunit: accC (ANA_C13622); acetyl-CoA carboxylase carboxyl transferase subunit alpha: accA (ANA_C11208); acetyl-CoA carboxylase carboxyl transferase subunit beta: accD (ANA_C11591).
(2) Malonyl-CoA => Malonyl-[acyl-carrier protein]. Malonyl-CoA + Acyl-carrier protein <=> CoA + Malonyl-[acyl-carrier protein] (R01626, EC 2.3.1.39). Catalysed by [acyl-carrier-protein] S-malonyltransferase: fabD (ANA_C10327).
(3) From the substrate of step 1: Acetyl-CoA => Acetyl-[acyl-carrier protein]. Reaction R01624.
(4) Acetyl-[acyl-carrier protein] + Malonyl-[acyl-carrier protein] => Acetoacetyl-[acp]. Reaction R04355 (ANA_C12422, fabF), as in step 1 of module M00083.
- Alternative to steps 3-4: Acetyl-CoA + Malonyl-[acyl-carrier protein] => Acetoacetyl-[acp]. Acetyl-CoA + Malonyl-[acyl-carrier protein] <=> Acetoacetyl-[acp] + CoA + CO2 (R10707, EC 2.3.1.180). Catalysed by 3-oxoacyl-[acyl-carrier-protein] synthase III: fabH (ANA_C10326).

Further reactions
- Hexadecanoic acid => Palmitoyl-CoA. ATP + Hexadecanoic acid + CoA <=> AMP + Palmitoyl-CoA + Diphosphate (R01280, EC 6.2.1.3). Catalysed by long-chain-fatty-acid---CoA ligase: ANA_C13054, ANA_C20358.
- Hexadecanoyl-[acp] => 3-Oxostearoyl-[acp]. Hexadecanoyl-[acp] + Malonyl-[acyl-carrier protein] <=> 3-Oxostearoyl-[acp] + Acyl-carrier protein + CO2 (R07762, EC 2.3.1.179). Catalysed by 3-oxoacyl-[acyl-carrier-protein] synthase II: ANA_C12422, fabF.
- 3-Oxostearoyl-[acp] => (3R)-3-Hydroxyoctadecanoyl-[acyl-carrier protein]. 3-Oxostearoyl-[acp] + NADPH + H+ <=> (3R)-3-Hydroxyoctadecanoyl-[acyl-carrier protein] + NADP+ (R07763, EC 1.1.1.100). Catalysed by 3-oxoacyl-[acyl-carrier protein] reductase: ANA_C10145, fabG.
- (3R)-3-Hydroxyoctadecanoyl-[acyl-carrier protein] => (2E)-Octadecenoyl-[acp]. (3R)-3-Hydroxyoctadecanoyl-[acyl-carrier protein] <=> (2E)-Octadecenoyl-[acp] + H2O (R07764, EC 2.3.1.-, 4.2.1.-). Catalysed by 3-hydroxyacyl-[acyl-carrier-protein] dehydratase: fabZ.
- (2E)-Octadecenoyl-[acp] => Octadecanoyl-[acyl-carrier protein]. (2E)-Octadecenoyl-[acp] + NADH + H+ <=> Octadecanoyl-[acyl-carrier protein] + NAD+ (R07765, EC 1.3.1.9). Catalysed by enoyl-[acyl-carrier protein] reductase I: ANA_C12172.
- Links Stearoyl-CoA and Oleoyl-CoA. Stearoyl-CoA + 2 Ferrocytochrome b5 + Oxygen + 2 H+ <=> Oleoyl-CoA + 2 Ferricytochrome b5 + 2 H2O (R02222, EC 1.14.19.1). Catalysed by stearoyl-CoA desaturase (Delta-9 desaturase): ANA_C10328.

Modules complete in this genome
- beta-Oxidation, acyl-CoA synthesis (M00086)
- Fatty acid biosynthesis, elongation (M00083)

Related pathways
- Citrate cycle (TCA cycle)
